Bordbar2011_HumanErythrocyteMet_COBRA (SBRG/bigg_models_data): Inositol Phosphate Metabolism
Organism: an organism or community that the file does not name
40 reactions and 9 genes.

reaction | equation | compartment | EC | gene rule | PMID
MI1PS: myo-Inositol-1-phosphate synthase | D-Glucose 6-phosphate → 1D-myo-Inositol 1-phosphate | cytoplasm | 5.5.1.4 | Isyna1.1 | -
MI1PP: myo-inositol 1-phosphatase | H2O + 1D-myo-Inositol 1-phosphate → myo-Inositol + Phosphate | cytoplasm | 3.1.3.25 | Impa1.1 | -
PI45P5P_16_0_16_0: phosphatidylinositol-4,5-bisphosphate 5-phosphatase (C16:0, C16:0) | H2O + phosphatidylinositol 4,5-bisphosphate (homo sapiens, C16:0, C16:0) → 1-Phosphatidyl-1D-myo-inositol 4-phosphate (homo sapiens, C16:0, C16:0) + Phosphate | cytoplasm | - | Synj1.2 or Synj1.1 | -
PI4PLC_16_0_16_0: phosphatidylinositol 4-phosphate phospholipase C (C16:0,C16:0) | H2O + 1-Phosphatidyl-1D-myo-inositol 4-phosphate (homo sapiens, C16:0, C16:0) → diacylglycerol (homo sapiens, C16:0, C16:0) + H+ + 1D-myo-Inositol 1,4-bisphosphate | cytoplasm | - | Plcb3.1 | -
PI4PP_16_0_16_0: phosphatidylinositol-4-phosphate 4-phosphatase (C16:0,C16:0) | H2O + 1-Phosphatidyl-1D-myo-inositol 4-phosphate (homo sapiens, C16:0, C16:0) → phosphatidylinositol (homo sapiens, C16:0, C16:0) + Phosphate | cytoplasm | - | - | -
PIPLC_16_0_16_0: phosphatidylinositol phospholipase C (C16:0,C16:0) | H2O + phosphatidylinositol (homo sapiens, C16:0, C16:0) → diacylglycerol (homo sapiens, C16:0, C16:0) + H+ + 1D-myo-Inositol 1-phosphate | cytoplasm | - | Plcb3.1 | -
PI45P5P_16_0_18_1: phosphatidylinositol-4,5-bisphosphate 5-phosphatase (C16:0, C18:1) | H2O + phosphatidylinositol 4,5-bisphosphate (homo sapiens, C16:0, C18:1) → 1-Phosphatidyl-1D-myo-inositol 4-phosphate (homo sapiens, C16:0, C18:1) + Phosphate | cytoplasm | - | Synj1.2 or Synj1.1 | -
PI4PLC_16_0_18_1: phosphatidylinositol 4-phosphate phospholipase C (C16:0,C18:1) | H2O + 1-Phosphatidyl-1D-myo-inositol 4-phosphate (homo sapiens, C16:0, C18:1) → diacylglycerol (homo sapiens, C16:0, C18:1) + H+ + 1D-myo-Inositol 1,4-bisphosphate | cytoplasm | - | Plcb3.1 | -
PI4PP_16_0_18_1: phosphatidylinositol-4-phosphate 4-phosphatase (C16:0,C18:1) | H2O + 1-Phosphatidyl-1D-myo-inositol 4-phosphate (homo sapiens, C16:0, C18:1) → phosphatidylinositol (homo sapiens, C16:0, C18:1) + Phosphate | cytoplasm | - | - | -
PIPLC_16_0_18_1: phosphatidylinositol phospholipase C (C16:0,C18:1) | H2O + phosphatidylinositol (homo sapiens, C16:0, C18:1) → diacylglycerol (homo sapiens, C16:0, C18:1) + H+ + 1D-myo-Inositol 1-phosphate | cytoplasm | - | Plcb3.1 | -
PI45P5P_16_0_18_2: phosphatidylinositol-4,5-bisphosphate 5-phosphatase (C16:0, C18:2) | H2O + phosphatidylinositol 4,5-bisphosphate (homo sapiens, C16:0, C18:2) → 1-Phosphatidyl-1D-myo-inositol 4-phosphate (homo sapiens, C16:0, C18:2) + Phosphate | cytoplasm | - | Synj1.2 or Synj1.1 | -
PI4PLC_16_0_18_2: phosphatidylinositol 4-phosphate phospholipase C (C16:0,C18:2) | H2O + 1-Phosphatidyl-1D-myo-inositol 4-phosphate (homo sapiens, C16:0, C18:2) → diacylglycerol (homo sapiens, C16:0, C18:2) + H+ + 1D-myo-Inositol 1,4-bisphosphate | cytoplasm | - | Plcb3.1 | -
PI4PP_16_0_18_2: phosphatidylinositol-4-phosphate 4-phosphatase (C16:0,C18:2) | H2O + 1-Phosphatidyl-1D-myo-inositol 4-phosphate (homo sapiens, C16:0, C18:2) → phosphatidylinositol (homo sapiens, C16:0, C18:2) + Phosphate | cytoplasm | - | - | -
PIPLC_16_0_18_2: phosphatidylinositol phospholipase C (C16:0,C18:2) | H2O + phosphatidylinositol (homo sapiens, C16:0, C18:2) → diacylglycerol (homo sapiens, C16:0, C18:2) + H+ + 1D-myo-Inositol 1-phosphate | cytoplasm | - | Plcb3.1 | -
PI45P5P_18_1_18_1: phosphatidylinositol-4,5-bisphosphate 5-phosphatase (C18:1, C18:1) | H2O + phosphatidylinositol 4,5-bisphosphate (homo sapiens, C18:1, C18:1) → 1-Phosphatidyl-1D-myo-inositol 4-phosphate (homo sapiens, C18:1, C18:1) + Phosphate | cytoplasm | - | Synj1.2 or Synj1.1 | -
PI4PLC_18_1_18_1: phosphatidylinositol 4-phosphate phospholipase C (C18:1,C18:1) | H2O + 1-Phosphatidyl-1D-myo-inositol 4-phosphate (homo sapiens, C18:1, C18:1) → diacylglycerol (homo sapiens, C18:1, C18:1) + H+ + 1D-myo-Inositol 1,4-bisphosphate | cytoplasm | - | Plcb3.1 | -
PI4PP_18_1_18_1: phosphatidylinositol-4-phosphate 4-phosphatase (C18:1,C18:1) | H2O + 1-Phosphatidyl-1D-myo-inositol 4-phosphate (homo sapiens, C18:1, C18:1) → phosphatidylinositol (homo sapiens, C18:1, C18:1) + Phosphate | cytoplasm | - | - | -
PIPLC_18_1_18_1: phosphatidylinositol phospholipase C (C18:1,C18:1) | H2O + phosphatidylinositol (homo sapiens, C18:1, C18:1) → diacylglycerol (homo sapiens, C18:1, C18:1) + H+ + 1D-myo-Inositol 1-phosphate | cytoplasm | - | Plcb3.1 | -
PI45P5P_18_1_18_2: phosphatidylinositol-4,5-bisphosphate 5-phosphatase (C18:1, C18:2) | H2O + phosphatidylinositol 4,5-bisphosphate (homo sapiens, C18:1, C18:2) → 1-Phosphatidyl-1D-myo-inositol 4-phosphate (homo sapiens, C18:1, C18:2) + Phosphate | cytoplasm | - | Synj1.2 or Synj1.1 | -
PI4PLC_18_1_18_2: phosphatidylinositol 4-phosphate phospholipase C (C18:1,C18:2) | H2O + 1-Phosphatidyl-1D-myo-inositol 4-phosphate (homo sapiens, C18:1, C18:2) → diacylglycerol (homo sapiens, C18:1, C18:2) + H+ + 1D-myo-Inositol 1,4-bisphosphate | cytoplasm | - | Plcb3.1 | -
PI4PP_18_1_18_2: phosphatidylinositol-4-phosphate 4-phosphatase (C18:1,C18:2) | H2O + 1-Phosphatidyl-1D-myo-inositol 4-phosphate (homo sapiens, C18:1, C18:2) → phosphatidylinositol (homo sapiens, C18:1, C18:2) + Phosphate | cytoplasm | - | - | -
PIPLC_18_1_18_2: phosphatidylinositol phospholipase C (C18:1,C18:2) | H2O + phosphatidylinositol (homo sapiens, C18:1, C18:2) → diacylglycerol (homo sapiens, C18:1, C18:2) + H+ + 1D-myo-Inositol 1-phosphate | cytoplasm | - | Plcb3.1 | -
PI45P5P_18_2_16_0: phosphatidylinositol-4,5-bisphosphate 5-phosphatase (C18:2, C16:0) | H2O + phosphatidylinositol 4,5-bisphosphate (homo sapiens, C18:2, C16:0) → 1-Phosphatidyl-1D-myo-inositol 4-phosphate (homo sapiens, C18:2, C16:0) + Phosphate | cytoplasm | - | Synj1.2 or Synj1.1 | -
PI4PLC_18_2_16_0: phosphatidylinositol 4-phosphate phospholipase C (C18:2,C16:0) | H2O + 1-Phosphatidyl-1D-myo-inositol 4-phosphate (homo sapiens, C18:2, C16:0) → diacylglycerol (homo sapiens, C18:2, C16:0) + H+ + 1D-myo-Inositol 1,4-bisphosphate | cytoplasm | - | Plcb3.1 | -
PI4PP_18_2_16_0: phosphatidylinositol-4-phosphate 4-phosphatase (C18:2,C16:0) | H2O + 1-Phosphatidyl-1D-myo-inositol 4-phosphate (homo sapiens, C18:2, C16:0) → phosphatidylinositol (homo sapiens, C18:2, C16:0) + Phosphate | cytoplasm | - | - | -
PIPLC_18_2_16_0: phosphatidylinositol phospholipase C (C18:2,C16:0) | H2O + phosphatidylinositol (homo sapiens, C18:2, C16:0) → diacylglycerol (homo sapiens, C18:2, C16:0) + H+ + 1D-myo-Inositol 1-phosphate | cytoplasm | - | Plcb3.1 | -
PI45P5P_18_2_18_1: phosphatidylinositol-4,5-bisphosphate 5-phosphatase (C18:2, C18:1) | H2O + phosphatidylinositol 4,5-bisphosphate (homo sapiens, C18:2, C18:1) → 1-Phosphatidyl-1D-myo-inositol 4-phosphate (homo sapiens, C18:2, C18:1) + Phosphate | cytoplasm | - | Synj1.2 or Synj1.1 | -
PI4PLC_18_2_18_1: phosphatidylinositol 4-phosphate phospholipase C (C18:2,C18:1) | H2O + 1-Phosphatidyl-1D-myo-inositol 4-phosphate (homo sapiens, C18:2, C18:1) → diacylglycerol (homo sapiens, C18:2, C18:1) + H+ + 1D-myo-Inositol 1,4-bisphosphate | cytoplasm | - | Plcb3.1 | -
PI4PP_18_2_18_1: phosphatidylinositol-4-phosphate 4-phosphatase (C18:2,C18:1) | H2O + 1-Phosphatidyl-1D-myo-inositol 4-phosphate (homo sapiens, C18:2, C18:1) → phosphatidylinositol (homo sapiens, C18:2, C18:1) + Phosphate | cytoplasm | - | - | -
PIPLC_18_2_18_1: phosphatidylinositol phospholipase C (C18:2,C18:1) | H2O + phosphatidylinositol (homo sapiens, C18:2, C18:1) → diacylglycerol (homo sapiens, C18:2, C18:1) + H+ + 1D-myo-Inositol 1-phosphate | cytoplasm | - | Plcb3.1 | -
PI45PLC_16_0_16_0: phosphatidylinositol 4,5-bisphosphate phospholipase C (C16:0, C16:0) | H2O + phosphatidylinositol 4,5-bisphosphate (homo sapiens, C16:0, C16:0) → diacylglycerol (homo sapiens, C16:0, C16:0) + H+ + 1D-myo-Inositol 1,4,5-trisphosphate | cytoplasm | - | Plcb3.1 | -
MI145PK: inositol-1,4,5-trisphosphate 3-kinase | ATP + 1D-myo-Inositol 1,4,5-trisphosphate → ADP + H+ + 1D-myo-Inositol 1,3,4,5-tetrakisphosphate | cytoplasm | - | Itpkb.1 or Itpka.1 or Itpkc.1 | -
MI1345PP: inositol-1,3,4,5-trisphosphate 5-phosphatase | H2O + 1D-myo-Inositol 1,3,4,5-tetrakisphosphate → 1D-myo-Inositol 1,3,4-trisphosphate + Phosphate | cytoplasm | - | Inpp5d.1 or Synj1.1 or Synj1.2 | -
MI145PP: inositol-1,4,5-trisphosphate 5-phosphatase | H2O + 1D-myo-Inositol 1,4,5-trisphosphate → 1D-myo-Inositol 1,4-bisphosphate + Phosphate | cytoplasm | - | Inpp5d.1 or Synj1.1 or Synj1.2 | -
PI45PLC_16_0_18_1: phosphatidylinositol 4,5-bisphosphate phospholipase C (C16:0, C18:1) | H2O + phosphatidylinositol 4,5-bisphosphate (homo sapiens, C16:0, C18:1) → diacylglycerol (homo sapiens, C16:0, C18:1) + H+ + 1D-myo-Inositol 1,4,5-trisphosphate | cytoplasm | - | Plcb3.1 | -
PI45PLC_16_0_18_2: phosphatidylinositol 4,5-bisphosphate phospholipase C (C16:0, C18:2) | H2O + phosphatidylinositol 4,5-bisphosphate (homo sapiens, C16:0, C18:2) → diacylglycerol (homo sapiens, C16:0, C18:2) + H+ + 1D-myo-Inositol 1,4,5-trisphosphate | cytoplasm | - | Plcb3.1 | -
PI45PLC_18_1_18_1: phosphatidylinositol 4,5-bisphosphate phospholipase C (C18:1, C18:1) | H2O + phosphatidylinositol 4,5-bisphosphate (homo sapiens, C18:1, C18:1) → diacylglycerol (homo sapiens, C18:1, C18:1) + H+ + 1D-myo-Inositol 1,4,5-trisphosphate | cytoplasm | - | Plcb3.1 | -
PI45PLC_18_1_18_2: phosphatidylinositol 4,5-bisphosphate phospholipase C (C18:1, C18:2) | H2O + phosphatidylinositol 4,5-bisphosphate (homo sapiens, C18:1, C18:2) → diacylglycerol (homo sapiens, C18:1, C18:2) + H+ + 1D-myo-Inositol 1,4,5-trisphosphate | cytoplasm | - | Plcb3.1 | -
PI45PLC_18_2_16_0: phosphatidylinositol 4,5-bisphosphate phospholipase C (C18:2, C16:0) | H2O + phosphatidylinositol 4,5-bisphosphate (homo sapiens, C18:2, C16:0) → diacylglycerol (homo sapiens, C18:2, C16:0) + H+ + 1D-myo-Inositol 1,4,5-trisphosphate | cytoplasm | - | Plcb3.1 | -
PI45PLC_18_2_18_1: phosphatidylinositol 4,5-bisphosphate phospholipase C (C18:2, C18:1) | H2O + phosphatidylinositol 4,5-bisphosphate (homo sapiens, C18:2, C18:1) → diacylglycerol (homo sapiens, C18:2, C18:1) + H+ + 1D-myo-Inositol 1,4,5-trisphosphate | cytoplasm | - | Plcb3.1 | -

Genes: Inpp5d.1, Synj1.1, Synj1.2, Itpkb.1, Itpka.1, Itpkc.1, Impa1.1, Isyna1.1, Plcb3.1